EMBL GEMs Gordonibacter pamelaeae 7 10 1 b 7 10 1 bT: Transport, Outer Membrane Porin
Organism: Gordonibacter pamelaeae 7 10 1 b 7 10 1 bT
26 reactions.
The model file names no subsystems; reactions are grouped by the subsystem or pathway that their identifiers have in BiGG, VMH, KEGG or MetaCyc, so a group may be only a fragment of its pathway.

1. LalaDgluMdap (tripeptide) transport via diffusion (extracellular to periplasm)
   L-alanine-D-glutamate-meso-2,6-diaminoheptanedioate [extracellular space] <-> L-alanine-D-glutamate-meso-2,6-diaminoheptanedioate [periplasm]

2. LalaDgluMdapDala (pentapeptide) transport via diffusion (extracellular to periplasm)
   L-alanine-D-glutamate-meso-2,6-diaminoheptanedioate-D-alanine [extracellular space] <-> L-alanine-D-glutamate-meso-2,6-diaminoheptanedioate-D-alanine [periplasm]

3. GlcNAc-anhMurNAc transport via diffusion (extracellular to periplasm)
   N-Acetyl-D-glucosamine(anhydrous)N-Acetylmuramic acid [extracellular space] <-> N-Acetyl-D-glucosamine(anhydrous)N-Acetylmuramic acid [periplasm]

4. Beta-alanine transport via diffusion (extracellular to periplasm)
   Beta-Alanine [extracellular space] <-> Beta-Alanine [periplasm]

5. Cadmium (Cd+2) transport via diffusion (extracellular to periplasm)
   Cadmium [extracellular space] <-> Cadmium [periplasm]

6. L-Cysteinylglycine transport via diffusion (extracellular to periplasm)
   Cys-Gly [extracellular space] <-> Cys-Gly [periplasm]

7. Copper (Cu+2) transport via diffusion (extracellular to periplasm)
   Cu2+ [extracellular space] <-> Cu2+ [periplasm]

8. L-cysteine transport via diffusion (extracellular to periplasm)
   L-Cysteine [extracellular space] <-> L-Cysteine [periplasm]

9. Decanoate transport via diffusion (extracellular to periplasm)
   Decanoate (n-C10:0) [extracellular space] <-> Decanoate (n-C10:0) [periplasm]

10. Glycerophoglycerol transport via diffusion (extracellular to periplasm)
   Glycerophosphoglycerol [extracellular space] <-> Glycerophosphoglycerol [periplasm]

11. Glucose transport via diffusion (extracellular to periplasm)
   D-Glucose [extracellular space] <-> D-Glucose [periplasm]

12. D-glucuronat transport via diffusion (extracellular to periplasm)
   D-Glucuronate [extracellular space] <-> D-Glucuronate [periplasm]

13. D-glycerate transport via diffusion (extracellular to periplasm)
   (R)-Glycerate [extracellular space] <-> (R)-Glycerate [periplasm]

14. H2O transport via diffusion (extracellular to periplasm)
   H2O [extracellular space] <-> H2O [periplasm]
   Genes: none (spontaneous)

15. H2s transport via diffusion (extracellular to periplasm)
   Hydrogen sulfide [extracellular space] <-> Hydrogen sulfide [periplasm]

16. Hexanoate transport via diffusion (extracellular to periplasm)
   Hexanoate (n-C6:0) [extracellular space] <-> Hexanoate (n-C6:0) [periplasm]

17. Manganese (Mn+2) transport via diffusion (extracellular to periplasm)
   Mn2+ [extracellular space] <-> Mn2+ [periplasm]

18. Ammonia transport via diffusion (extracellular to periplasm)
   Ammonium [extracellular space] <-> Ammonium [periplasm]
   Genes: none (spontaneous)

19. Octanoate transport via diffusion (extracellular to periplasm)
   Octanoate (n-C8:0) [extracellular space] <-> Octanoate (n-C8:0) [periplasm]

20. Ornithine transport via diffusion (extracellular to periplasm)
   Ornithine [extracellular space] <-> Ornithine [periplasm]

21. Propionate transport via diffusion
   Propionate (n-C3:0) [extracellular space] <-> Propionate (n-C3:0) [periplasm]

22. Putrescine transport via diffusion (extracellular to periplasm)
   Putrescine [extracellular space] <-> Putrescine [periplasm]

23. L-serine transport via diffusion (extracellular to periplasm)
   L-Serine [extracellular space] <-> L-Serine [periplasm]

24. Sulfate transport via diffusion (extracellular to periplasm)
   Sulfate [extracellular space] <-> Sulfate [periplasm]

25. Tetrathionate transport via diffusion extracellular to periplasm
   Tetrathionate [extracellular space] <-> Tetrathionate [periplasm]

26. L-threonine transport via diffusion (extracellular to periplasm)
   L-Threonine [extracellular space] <-> L-Threonine [periplasm]